A KEGG organism pathway
Organism: Bifidobacterium longum NCC2705 (Prokaryotes > Bacteria > Actinomycetota > Bifidobacterium)
Projected from a reference pathway through KEGG orthologs, so not all of it need apply to this organism.

## Reaction sequence 1
Step 1: Pyruvate => (S)-2-Acetolactate. (S)-2-Acetolactate + CO2 <=> 2 Pyruvate (R00226, EC 2.2.1.6). Catalysed by acetolactate synthase I/II/III large subunit: ilvB (BL0296); acetolactate synthase I/III small subunit: ilvN (BL0297).
Step 2: (S)-2-Acetolactate <=> 3-Hydroxy-3-methyl-2-oxobutanoic acid (R05071, EC 1.1.1.86). Catalysed by ketol-acid reductoisomerase: ilvC1 (BL0530), ilvC2 (BL0531).
Step 3: 3-Hydroxy-3-methyl-2-oxobutanoic acid => (R)-2,3-Dihydroxy-3-methylbutanoate. (R)-2,3-Dihydroxy-3-methylbutanoate + NADP+ <=> 3-Hydroxy-3-methyl-2-oxobutanoic acid + NADPH + H+ (R04440, EC 1.1.1.86). Catalysed by ketol-acid reductoisomerase: ilvC1, ilvC2.
Alternative to steps 2-3: (S)-2-Acetolactate => (R)-2,3-Dihydroxy-3-methylbutanoate. (R)-2,3-Dihydroxy-3-methylbutanoate + NADP+ <=> (S)-2-Acetolactate + NADPH + H+ (R04439, EC 1.1.1.86). Catalysed by ketol-acid reductoisomerase: ilvC1, ilvC2.
Step 4: (R)-2,3-Dihydroxy-3-methylbutanoate => 3-Methyl-2-oxobutanoic acid. (R)-2,3-Dihydroxy-3-methylbutanoate <=> 3-Methyl-2-oxobutanoic acid + H2O (R04441, EC 4.2.1.9). Catalysed by dihydroxy-acid dehydratase: ilvD (BL1788).
Step 5: 3-Methyl-2-oxobutanoic acid <=> L-Valine. L-Valine + 2-Oxoglutarate <=> 3-Methyl-2-oxobutanoic acid + L-Glutamate (R01214, EC 2.6.1.42). Catalysed by branched-chain amino acid aminotransferase: ilvE (BL0852).
Step 6: New starting compound: 2-Oxobutanoate => (S)-2-Aceto-2-hydroxybutanoate. Pyruvate + 2-Oxobutanoate <=> (S)-2-Aceto-2-hydroxybutanoate + CO2 (R08648, EC 2.2.1.6). Catalysed by acetolactate synthase I/II/III large subunit: ilvB; acetolactate synthase I/III small subunit: ilvN.
Step 7: (S)-2-Aceto-2-hydroxybutanoate <=> (R)-3-Hydroxy-3-methyl-2-oxopentanoate (R05069, EC 1.1.1.86). Catalysed by ketol-acid reductoisomerase: ilvC1, ilvC2.
Step 8: (R)-3-Hydroxy-3-methyl-2-oxopentanoate => (R)-2,3-Dihydroxy-3-methylpentanoate. (R)-2,3-Dihydroxy-3-methylpentanoate + NADP+ <=> (R)-3-Hydroxy-3-methyl-2-oxopentanoate + NADPH + H+ (R05068, EC 1.1.1.86). Catalysed by ketol-acid reductoisomerase: ilvC1, ilvC2.
Step 9: (R)-2,3-Dihydroxy-3-methylpentanoate => (S)-3-Methyl-2-oxopentanoic acid. (R)-2,3-Dihydroxy-3-methylpentanoate <=> (S)-3-Methyl-2-oxopentanoic acid + H2O (R05070, EC 4.2.1.9). Catalysed by dihydroxy-acid dehydratase: ilvD.
Step 10: (S)-3-Methyl-2-oxopentanoic acid <=> L-Isoleucine. L-Isoleucine + 2-Oxoglutarate <=> (S)-3-Methyl-2-oxopentanoic acid + L-Glutamate (R02199, EC 2.6.1.42). Catalysed by branched-chain amino acid aminotransferase: ilvE.

## Reaction sequence 2
Step 1: Oxaloacetate + Acetyl-CoA => Citrate. Citrate + CoA <=> Acetyl-CoA + H2O + Oxaloacetate (R00351, EC 2.3.3.1). Catalysed by citrate synthase: gltA2 (BL1733).
Step 2: Citrate => Isocitrate. Citrate <=> cis-Aconitate + H2O (R01325, EC 4.2.1.3). Catalysed by aconitate hydratase A / 2-methylisocitrate dehydratase: acn (BL1397). Then: Isocitrate <=> cis-Aconitate + H2O (R01900, EC 4.2.1.3). Catalysed by aconitate hydratase A / 2-methylisocitrate dehydratase: acn. Alternatively: Citrate <=> Isocitrate (R01324, EC 4.2.1.3). Catalysed by aconitate hydratase A / 2-methylisocitrate dehydratase: acn.
Step 3: Isocitrate => 2-Oxoglutarate. Isocitrate + NADP+ <=> Oxalosuccinate + NADPH + H+ (R01899, EC 1.1.1.42). Catalysed by isocitrate dehydrogenase: icd1 (BL1499). Then: Oxalosuccinate <=> 2-Oxoglutarate + CO2 (R00268, EC 1.1.1.42). Catalysed by isocitrate dehydrogenase: icd1. Alternatively: Isocitrate + NADP+ <=> 2-Oxoglutarate + CO2 + NADPH + H+ (R00267, EC 1.1.1.42). Catalysed by isocitrate dehydrogenase: icd1.

## Reaction sequence 3
Step 1: L-Glutamate => N-Acetyl-L-glutamate. Acetyl-CoA + L-Glutamate <=> CoA + N-Acetyl-L-glutamate (R00259, EC 2.3.1.1). Catalysed by glutamate N-acetyltransferase / amino-acid N-acetyltransferase: argJ (BL1063).
Step 2: N-Acetyl-L-glutamate => N-Acetyl-L-glutamate 5-phosphate. ATP + N-Acetyl-L-glutamate <=> ADP + N-Acetyl-L-glutamate 5-phosphate (R02649, EC 2.7.2.8). Catalysed by acetylglutamate kinase: argB (BL1062).
Step 3: N-Acetyl-L-glutamate 5-phosphate => N-Acetyl-L-glutamate 5-semialdehyde. N-Acetyl-L-glutamate 5-semialdehyde + Orthophosphate + NADP+ <=> N-Acetyl-L-glutamate 5-phosphate + NADPH + H+ (R03443, EC 1.2.1.38). Catalysed by N-acetyl-gamma-glutamyl-phosphate reductase: argC (BL1064).
Step 4: N-Acetyl-L-glutamate 5-semialdehyde => N-Acetylornithine. N-Acetylornithine + 2-Oxoglutarate <=> N-Acetyl-L-glutamate 5-semialdehyde + L-Glutamate (R02283, EC 2.6.1.11). Catalysed by acetylornithine/N-succinyldiaminopimelate aminotransferase: argD (BL1061).
Step 5: N-Acetylornithine => L-Ornithine. N-Acetylornithine + L-Glutamate <=> L-Ornithine + N-Acetyl-L-glutamate (R02282, EC 2.3.1.35). Catalysed by glutamate N-acetyltransferase / amino-acid N-acetyltransferase: argJ.

## Reaction sequence 4
Step 1: 3-Methyl-2-oxobutanoic acid + Acetyl-CoA => alpha-Isopropylmalate. alpha-Isopropylmalate + CoA <=> Acetyl-CoA + 3-Methyl-2-oxobutanoic acid + H2O (R01213, EC 2.3.3.13). Catalysed by 2-isopropylmalate synthase: leuA (BL0488).
Step 2: alpha-Isopropylmalate => (2R,3S)-3-Isopropylmalate. alpha-Isopropylmalate <=> 2-Isopropylmaleate + H2O (R03968, EC 4.2.1.33). Catalysed by 3-isopropylmalate/(R)-2-methylmalate dehydratase large subunit: leuC (BL1262); 3-isopropylmalate/(R)-2-methylmalate dehydratase small subunit: leuD (BL1263). Then: (2R,3S)-3-Isopropylmalate <=> 2-Isopropylmaleate + H2O (R04001, EC 4.2.1.33). Catalysed by 3-isopropylmalate/(R)-2-methylmalate dehydratase large subunit: leuC; 3-isopropylmalate/(R)-2-methylmalate dehydratase small subunit: leuD.
Step 3: (2R,3S)-3-Isopropylmalate => 4-Methyl-2-oxopentanoate. (2R,3S)-3-Isopropylmalate + NAD+ <=> (2S)-2-Isopropyl-3-oxosuccinate + NADH + H+ (R04426, EC 1.1.1.85). Catalysed by 3-isopropylmalate dehydrogenase: leuB (BL1218). Then: 4-Methyl-2-oxopentanoate + CO2 <=> (2S)-2-Isopropyl-3-oxosuccinate (R01652). Non-enzymatic.

## Reaction sequence 5 (genes listed for only part of it)
Step 1: Pyruvate => (R)-2-Methylmalate. Reaction R07399. No gene is listed for this step.
Step 2: (R)-2-Methylmalate => 2-Methylmaleate. (R)-2-Methylmalate <=> 2-Methylmaleate + H2O (R03896, EC 4.2.1.35). Catalysed by 3-isopropylmalate/(R)-2-methylmalate dehydratase large subunit: leuC; 3-isopropylmalate/(R)-2-methylmalate dehydratase small subunit: leuD.
Step 3: 2-Methylmaleate => D-erythro-3-Methylmalate. 2-Methylmaleate + H2O <=> D-erythro-3-Methylmalate (R03898, EC 4.2.1.35). Catalysed by 3-isopropylmalate/(R)-2-methylmalate dehydratase large subunit: leuC; 3-isopropylmalate/(R)-2-methylmalate dehydratase small subunit: leuD.
Step 4: D-erythro-3-Methylmalate => 2-Oxobutanoate. 2-Oxobutanoate + CO2 + NADH + H+ <=> D-erythro-3-Methylmalate + NAD+ (R00994, EC 1.1.1.85). Catalysed by 3-isopropylmalate dehydrogenase: leuB.

## Further reactions
L-Aspartate => 4-Phospho-L-aspartate. ATP + L-Aspartate <=> ADP + 4-Phospho-L-aspartate (R00480, EC 2.7.2.4). Catalysed by aspartate kinase: askA (BL0494).
4-Phospho-L-aspartate => L-Aspartate 4-semialdehyde. L-Aspartate 4-semialdehyde + Orthophosphate + NADP+ <=> 4-Phospho-L-aspartate + NADPH + H+ (R02291, EC 1.2.1.11). Catalysed by aspartate-semialdehyde dehydrogenase: asd (BL0492).
2-Oxoglutarate <=> L-Glutamate. L-Alanine + 2-Oxoglutarate <=> Pyruvate + L-Glutamate (R00258, EC 2.6.1.2). Catalysed by alanine-synthesizing transaminase: BL0712.
Links 2-Oxoglutarate + L-Phenylalanine and L-Glutamate + Phenylpyruvate. L-Phenylalanine + 2-Oxoglutarate <=> Phenylpyruvate + L-Glutamate (R00694, EC 2.6.1.1). Catalysed by aspartate aminotransferase: aspC (BL1286); aspartate aminotransferase: BL0783.
Links 2-Oxoglutarate + L-Tyrosine and L-Glutamate + 3-(4-Hydroxyphenyl)pyruvate. L-Tyrosine + 2-Oxoglutarate <=> 3-(4-Hydroxyphenyl)pyruvate + L-Glutamate (R00734, EC 2.6.1.1). Catalysed by aspartate aminotransferase: aspC; aspartate aminotransferase: BL0783.
2-Oxoglutarate => Succinyl-CoA. 2-Oxoglutarate + CoA + NAD+ <=> Succinyl-CoA + CO2 + NADH + H+ (R08549, EC 1.2.1.105). Catalysed by dihydrolipoyl dehydrogenase: pdhD (BL1074).
2-Oxoadipate => Glutaryl-CoA. 2-Oxoadipate + CoA + NAD+ <=> Glutaryl-CoA + CO2 + NADH + H+ (R01933, EC 1.2.1.-). Catalysed by dihydrolipoyl dehydrogenase: pdhD.
Pyruvate => Acetyl-CoA. Pyruvate + CoA + NAD+ <=> Acetyl-CoA + CO2 + NADH + H+ (R00209, EC 1.2.1.104). Catalysed by dihydrolipoyl dehydrogenase: pdhD.
3-Methyl-2-oxobutanoic acid => 2-Methylpropanoyl-CoA. 3-Methyl-2-oxobutanoic acid + CoA + NAD+ <=> 2-Methylpropanoyl-CoA + CO2 + NADH + H+ (R01210, EC 1.2.1.25). Catalysed by dihydrolipoyl dehydrogenase: pdhD.
2-Oxobutanoate <=> (S)-2-Aminobutanoate. (S)-2-Aminobutanoate + 2-Oxoglutarate <=> 2-Oxobutanoate + L-Glutamate (R10991, EC 2.6.1.42). Catalysed by branched-chain amino acid aminotransferase: ilvE.
(S)-3-Methyl-2-oxopentanoic acid => (S)-2-Methylbutanoyl-CoA. (S)-3-Methyl-2-oxopentanoic acid + CoA + NAD+ <=> (S)-2-Methylbutanoyl-CoA + CO2 + NADH + H+ (R03171, EC 1.2.1.25). Catalysed by dihydrolipoyl dehydrogenase: pdhD.
Oxaloacetate <=> L-Aspartate. L-Aspartate + 2-Oxoglutarate <=> Oxaloacetate + L-Glutamate (R00355, EC 2.6.1.1). Catalysed by aspartate aminotransferase: aspC; aspartate aminotransferase: BL0783.
alpha-Isopropylmalate => (2R,3S)-3-Isopropylmalate. (2R,3S)-3-Isopropylmalate <=> alpha-Isopropylmalate (R10170, EC 4.2.1.33). Catalysed by 3-isopropylmalate/(R)-2-methylmalate dehydratase large subunit: leuC; 3-isopropylmalate/(R)-2-methylmalate dehydratase small subunit: leuD.
(2R,3S)-3-Isopropylmalate => 4-Methyl-2-oxopentanoate. (2R,3S)-3-Isopropylmalate + NAD+ <=> 4-Methyl-2-oxopentanoate + CO2 + NADH + H+ (R10052, EC 1.1.1.85). Catalysed by 3-isopropylmalate dehydrogenase: leuB.
4-Methyl-2-oxopentanoate <=> L-Leucine. L-Leucine + 2-Oxoglutarate <=> 4-Methyl-2-oxopentanoate + L-Glutamate (R01090, EC 2.6.1.42). Catalysed by branched-chain amino acid aminotransferase: ilvE.
4-Methyl-2-oxopentanoate => 3-Methylbutanoyl-CoA. 4-Methyl-2-oxopentanoate + CoA + NAD+ <=> 3-Methylbutanoyl-CoA + CO2 + NADH + H+ (R01651, EC 1.2.1.25). Catalysed by dihydrolipoyl dehydrogenase: pdhD.
2-(2'-Methylthio)ethylmalic acid <=> 3-(2'-Methylthio)ethylmalic acid (R08620, EC 4.2.1.170). Catalysed by 3-isopropylmalate/(R)-2-methylmalate dehydratase large subunit: leuC.
Links 2-Oxo-5-methylthiopentanoic acid and Homomethionine. 2-Oxo-5-methylthiopentanoic acid + L-Amino acid <=> Homomethionine + 2-Oxo acid (R08622, EC 2.6.1.-). Catalysed by branched-chain amino acid aminotransferase: ilvE.
2-(3'-Methylthio)propylmalic acid <=> 3-(3'-Methylthio)propylmalic acid (R08624, EC 4.2.1.170). Catalysed by 3-isopropylmalate/(R)-2-methylmalate dehydratase large subunit: leuC.
Links 2-Oxo-6-methylthiohexanoic acid and Dihomomethionine. 2-Oxo-6-methylthiohexanoic acid + L-Amino acid <=> Dihomomethionine + 2-Oxo acid (R08626, EC 2.6.1.-). Catalysed by branched-chain amino acid aminotransferase: ilvE.
2-(4'-Methylthio)butylmalic acid <=> 3-(4'-Methylthio)butylmalic acid (R08628, EC 4.2.1.170). Catalysed by 3-isopropylmalate/(R)-2-methylmalate dehydratase large subunit: leuC.
2-(5'-Methylthio)pentylmalic acid <=> 3-(5'-Methylthio)pentylmalic acid (R08634, EC 4.2.1.170). Catalysed by 3-isopropylmalate/(R)-2-methylmalate dehydratase large subunit: leuC.
2-(6'-Methylthio)hexylmalic acid <=> 3-(6'-Methylthio)hexylmalic acid (R08641, EC 4.2.1.170). Catalysed by 3-isopropylmalate/(R)-2-methylmalate dehydratase large subunit: leuC.
2-(7'-Methylthio)heptylmalic acid <=> 3-(7'-Methylthio)heptylmalic acid (R08645, EC 4.2.1.170). Catalysed by 3-isopropylmalate/(R)-2-methylmalate dehydratase large subunit: leuC.

Name of this pathway: 2-Oxocarboxylic acid metabolism - Bifidobacterium longum NCC2705
KEGG pathway blo01210
Class: Pathway map

2-Oxocarboxylic acids, also called 2-oxo acids and alpha-keto acids, are the most elementary set of metabolites that includes pyruvate (2-oxopropanoate), 2-oxobutanoate, oxaloacetate (2-oxosuccinate) and 2-oxoglutarate. This diagram illustrates the architecture of chain extension and modification reaction modules for 2-oxocarboxylic acids. The chain extension module RM001 is a tricarboxylic pathway where acetyl-CoA derived carbon is used to extend the chain length by one. The chain modification modules RM002 (including RM032) and RM033, together with a reductive amination step (RC00006 or RC00036), generate basic and branched-chain amino acids, respectively. The modification module RM030 is used in the biosynthesis of glucosinolates, a class of plant secondary metabolites, for conversion to oxime followed by addition of thio-glucose moiety. Furthermore, the chain extension from 2-oxoadipate to 2-oxosuberate is followed by coenzyme B biosynthesis in methonogenic archaea.

## Modules complete in this genome
Valine/isoleucine biosynthesis, pyruvate => valine / 2-oxobutanoate => isoleucine (M00019)
Ornithine biosynthesis, glutamate => ornithine (M00028)
Citrate cycle, first carbon oxidation, oxaloacetate => 2-oxoglutarate (M00010)
Leucine biosynthesis, 2-oxoisovalerate => 2-oxoisocaproate (M00432)

## Related pathways
Citrate cycle (TCA cycle); Arginine biosynthesis; Alanine, aspartate and glutamate metabolism; Glycine, serine and threonine metabolism; Cysteine and methionine metabolism; Valine, leucine and isoleucine biosynthesis; Lysine biosynthesis; Lysine degradation; Pyruvate metabolism; Propanoate metabolism; Methane metabolism
